One subsystem of 1-D-2-2s-3 (bnsb-lab-iith/NAViFluX), a genome-scale metabolic model of Aspergillus fumigatus Af293: 319 reactions and 2 genes.
The model file names no subsystems; reactions are grouped by the subsystem or pathway that their identifiers have in BiGG, VMH, KEGG or MetaCyc, so a group may be only a fragment of its pathway.

- 1-Acyl-sn-glycero-3-phosphoethanolamine [endoplasmic_reticulum] [er] <-> 1-Acyl-sn-glycero-3-phosphoethanolamine [lipid_particle] [lp]. 1-Acyl-sn-glycero-3-phosphoethanolamine transport, no gene assigned.
- Phosphatidylethanolamine [endoplasmic_reticulum] [er] <-> Phosphatidylethanolamine [lipid_particle] [lp]. Phosphatidylethanolamine transport, no gene assigned.
- UMP [mitochondrion] + UTP [cytosol] <-> UMP [cytosol] + UTP [mitochondrion]. UTP/UMP antiport, no gene assigned.
- UMP [extracellular space] <-> UMP [cytosol]. UMP transport, no gene assigned.
- 3-(imidazol-4-yl)-2-oxopropyl phosphate [cytosol] <-> 3-(imidazol-4-yl)-2-oxopropyl phosphate [extracellular space]. 3-(imidazol-4-yl)-2-oxopropyl phosphate transport, no gene assigned.
- D-erythro-1-(imidazol-4-yl)glycerol 3-phosphate [cytosol] <-> D-erythro-1-(imidazol-4-yl)glycerol 3-phosphate [extracellular space]. D-erythro-1-(imidazol-4-yl)glycerol 3-phosphate transport, no gene assigned.
- 3'-phospho-5'-adenylyl sulfate [cytosol] <-> 3'-phospho-5'-adenylyl sulfate [mitochondrion]. 3'-phospho-5'-adenylyl sulfate transport, no gene assigned.
- 5'-adenylyl sulfate [cytosol] <-> 5'-adenylyl sulfate [mitochondrion]. 5'-adenylyl sulfate transport, no gene assigned.
- L-ornithine [cytosol] <-> L-ornithine [mitochondrion]. L-ornithine transport, no gene assigned.
- Phosphatidylethanolamine [extracellular space] <-> Phosphatidylethanolamine [vacuole]. Phosphatidylethanolamine transport, no gene assigned.
- Phosphatidylserine [endoplasmic_reticulum] [er] <-> Phosphatidylserine [vacuole]. Phosphatidylserine transport, no gene assigned.
- NH3 [cytosol] <-> NH3 [compartment p]. NH3 transport, no gene assigned.
- (R)-mevalonate [extracellular space] <-> (R)-mevalonate [cytosol]. (R)-mevalonate transport, no gene assigned.
- coenzyme A [lipid_particle] [lp] <-> CoA [cytosol]. coenzyme A transport, no gene assigned.
- nicotinate [extracellular space] <-> nicotinate [cytosol]. nicotinate transport, no gene assigned.
- oxaloacetate [cytosol] -> oxaloacetate [mitochondrion]. oxaloacetate transport, no gene assigned.
- (R)-pantothenate [extracellular space] <-> (R)-pantothenate [cytosol]. (R)-pantothenate transport, no gene assigned.
- phosphate [extracellular space] <-> phosphate [cytosol]. phosphate transport, no gene assigned.
- phosphate [cytosol] -> phosphate [mitochondrion]. phosphate transport, no gene assigned.
- putrescine [extracellular space] <-> putrescine [cytosol]. putrescine transport, no gene assigned.
- pyruvate [extracellular space] <-> pyruvate [cytosol]. pyruvate transport, no gene assigned.
- pyruvate [cytosol] -> pyruvate [mitochondrion]. pyruvate transport, no gene assigned.
- taurine [cytosol] <-> taurine [extracellular space]. taurine transport, no gene assigned.
- thiamin [extracellular space] -> thiamin [cytosol]. thiamin transport, no gene assigned.
- urea [extracellular space] <-> urea [cytosol]. urea transport, no gene assigned.
- ADP [cytosol] + ATP [mitochondrion] <-> ATP [cytosol] + ADP [mitochondrion]. ADP/ATP transporter, no gene assigned.
- zymosterol [extracellular space] <-> zymosterol [cytosol]. zymosterol transport, no gene assigned.
- alpha,alpha-Trehalose [cytosol] <-> alpha,alpha-Trehalose [extracellular space]. alpha,alpha-Trehalose transport, no gene assigned.
- 1D-myo-inositol 1-phosphate [endoplasmic_reticulum] [er] <-> 1D-myo-inositol 1-phosphate [cytosol]. 1D-myo-inositol 1-phosphate transport, no gene assigned.
- 2-dehydropantoate [cytosol] <-> 2-dehydropantoate [mitochondrion]. 2-dehydropantoate transport, no gene assigned.
- 2-isopropylmalate [cytosol] <-> 2-isopropylmalate [extracellular space]. 2-isopropylmalate transport, no gene assigned.
- isobutyraldehyde [cytosol] <-> isobutyraldehyde [extracellular space]. isobutyraldehyde transport, no gene assigned.
- 2-oxobutanoate [cytosol] <-> 2-oxobutanoate [mitochondrion]. 2-oxobutanoate transport, no gene assigned.
- NH3 [extracellular space] <-> NH3 [cytosol]. NH3 transport, no gene assigned.
- 2-oxoglutarate [extracellular space] <-> 2-oxoglutarate [cytosol]. 2-oxoglutarate transport, no gene assigned.
- 2-oxoglutarate [cytosol] + citrate [mitochondrion] <-> 2-oxoglutarate [mitochondrion] + citrate [cytosol]. AKG transporter, mitochonrial, no gene assigned.
- 2-oxoglutarate [cytosol] + 2-Oxoadipate [mitochondrion] <-> 2-Oxoadipate [cytosol] + 2-oxoglutarate [mitochondrion]. 2-oxoadipate and 2-oxoglutarate transport, no gene assigned.
- citrate [extracellular space] <-> citrate [cytosol]. citrate transport, no gene assigned.
- citrate [cytosol] + (S)-malate [mitochondrion] <-> citrate [mitochondrion] + (S)-malate [cytosol]. citrate transport, no gene assigned.
- (S)-malate [extracellular space] <-> (S)-malate [cytosol]. (S)-malate transport, no gene assigned.
- phosphate [mitochondrion] + (S)-malate [cytosol] -> phosphate [cytosol] + (S)-malate [mitochondrion]. malate transport, no gene assigned.
- citrate [cytosol] + isocitrate [mitochondrion] <-> citrate [mitochondrion] + isocitrate [cytosol]. citrate transport, no gene assigned.
- isocitrate [extracellular space] <-> isocitrate [cytosol]. isocitrate transport, no gene assigned.
- 2-phenylethanol [extracellular space] <-> 2-phenylethanol [cytosol]. 2-phenylethanol transport, no gene assigned.
- (2S)-2-isopropyl-3-oxosuccinate [cytosol] <-> (2S)-2-isopropyl-3-oxosuccinate [mitochondrion]. (2S)-2-isopropyl-3-oxosuccinate transport, no gene assigned.
- 4-aminobenzoate [cytosol] <-> 4-aminobenzoate [extracellular space]. 4-aminobenzoate transport, no gene assigned.
- 4-aminobenzoate [cytosol] <-> 4-aminobenzoate [mitochondrion]. 4-aminobenzoate transport, no gene assigned.
- gamma-aminobutyrate [cytosol] <-> gamma-aminobutyrate [mitochondrion]. gamma-aminobutyrate transport, no gene assigned.
- 5-aminolevulinate [cytosol] <-> 5-aminolevulinate [mitochondrion]. 5-aminolevulinate transport, no gene assigned.
- acetaldehyde [mitochondrion] <-> acetaldehyde [cytosol]. acetaldehyde transport, no gene assigned.
- acetaldehyde [extracellular space] <-> acetaldehyde [cytosol]. acetaldehyde transport, no gene assigned.
- TMP [extracellular space] <-> TMP [cytosol]. TMP transport, no gene assigned.
- CO2 [cytosol] <-> CO2 [mitochondrion]. CO2 transport, no gene assigned.
- CO2 [cytosol] <-> CO2 [extracellular space]. CO2 transport, no gene assigned.
- CoA [cytosol] <-> coenzyme A [endoplasmic_reticulum] [er]. coenzyme A transport, no gene assigned.
- D-Sorbitol [extracellular space] <-> D-Sorbitol [cytosol]. D-Sorbitol transport, no gene assigned.
- 7,8-dihydroneopterin [cytosol] <-> 7,8-dihydroneopterin [mitochondrion]. 7,8-dihydroneopterin transport, no gene assigned.
- 7,8-dihydropteroate [cytosol] <-> 7,8-dihydropteroate [mitochondrion]. 7,8-dihydropteroate transport, no gene assigned.
- Glycerone phosphate [mitochondrion] <-> Glycerone phosphate [cytosol]. Glycerone phosphate transport, no gene assigned.
- Glycerone phosphate [extracellular space] <-> Glycerone phosphate [cytosol]. Glycerone phosphate transport, no gene assigned.
- ergosterol [endoplasmic_reticulum] [er] <-> ergosterol [cytosol]. ergosterol transport, no gene assigned.
- ergosterol [cytosol] <-> ergosterol [lipid_particle] [lp]. ergosterol transport, no gene assigned.
- ergosterol [extracellular space] <-> ergosterol [cytosol]. ergosterol transport, no gene assigned.
- ethanol [cytosol] <-> ethanol [extracellular space]. ethanol transport, no gene assigned.
- 2-trans,6-trans-farnesyl diphosphate [cytosol] <-> 2-trans,6-trans-farnesyl diphosphate [mitochondrion]. 2-trans,6-trans-farnesyl diphosphate transport, no gene assigned.
- myristate [extracellular space] <-> myristate [cytosol]. myristate transport, no gene assigned.
- CMP [mitochondrion] + CTP [cytosol] -> CMP [cytosol] + CTP [mitochondrion]. CTP transport, no gene assigned.
- formate [extracellular space] <-> formate [cytosol]. formate transport, no gene assigned.
- fumarate [extracellular space] <-> fumarate [cytosol]. fumarate transport, no gene assigned.
- glycolaldehyde [extracellular space] <-> glycolaldehyde [cytosol]. glycolaldehyde transport, no gene assigned.
- glycolaldehyde [cytosol] <-> glycolaldehyde [mitochondrion]. glycolaldehyde transport, no gene assigned.
- glyoxylate [cytosol] <-> glyoxylate [compartment p]. glyoxylate transport, no gene assigned.
- palmitate [extracellular space] <-> palmitate [cytosol]. palmitate transport, no gene assigned.
- palmitate [mitochondrion] <-> palmitate [cytosol]. palmitate transport, no gene assigned.
- palmitoleate [extracellular space] <-> palmitoleate [cytosol]. palmitoleate transport, no gene assigned.
- palmitoleate [cytosol] <-> palmitoleate [lipid_particle] [lp]. palmitoleate transport, no gene assigned.
- (S)-3-hydroxy-3-methylglutaryl-CoA [cytosol] <-> (S)-3-hydroxy-3-methylglutaryl-CoA [mitochondrion]. (S)-3-hydroxy-3-methylglutaryl-CoA transport, no gene assigned.
- hypoxanthine [extracellular space] <-> hypoxanthine [cytosol]. hypoxanthine transport, no gene assigned.
- indol-3-ylacetaldehyde [cytosol] <-> indol-3-ylacetaldehyde [extracellular space]. indol-3-ylacetaldehyde transport, no gene assigned.
- isobutanol [cytosol] <-> isobutanol [extracellular space]. isobutanol transport, no gene assigned.
- erythro-4-hydroxy-L-glutamic acid [cytosol] <-> erythro-4-hydroxy-L-glutamic acid [mitochondrion]. erythro-4-hydroxy-L-glutamic acid transport, no gene assigned.
- L-homoserine [extracellular space] <-> L-homoserine [cytosol]. L-homoserine transport, no gene assigned.
- L-isoleucine [mitochondrion] -> L-isoleucine [cytosol]. L-isoleucine transport, no gene assigned.
- L-isoleucine [extracellular space] <-> L-isoleucine [cytosol]. L-isoleucine transport, no gene assigned.
- (R)-lactate [extracellular space] <-> (R)-lactate [cytosol]. (R)-lactate transport, no gene assigned.
- (R)-lactate [cytosol] -> (R)-lactate [mitochondrion]. (R)-lactate transport, no gene assigned.
- NADP(+) [cytosol] <-> NADP(+) [endoplasmic_reticulum] [er]. NADP(+) transport, no gene assigned.
- NADPH [cytosol] <-> NADPH [endoplasmic_reticulum] [er]. NADPH transport, no gene assigned.
- NH3 [cytosol] <-> NH3 [mitochondrion]. NH3 transport, no gene assigned.
- oxygen [cytosol] <-> oxygen [endoplasmic_reticulum] [er]. oxygen transport, no gene assigned.
- oxygen [cytosol] <-> oxygen [mitochondrion]. oxygen transport, no gene assigned.
- oxygen [extracellular space] <-> oxygen [cytosol]. oxygen transport, no gene assigned.
- oxygen [cytosol] <-> oxygen [compartment p]. oxygen transport, no gene assigned.
- 1-phosphatidyl-1D-myo-inositol [cytosol] <-> 1-phosphatidyl-1D-myo-inositol [endoplasmic_reticulum] [er]. 1-phosphatidyl-1D-myo-inositol transport, no gene assigned.
- 1-phosphatidyl-1D-myo-inositol [Golgi apparatus] <-> 1-phosphatidyl-1D-myo-inositol [endoplasmic_reticulum] [er]. 1-phosphatidyl-1D-myo-inositol transport, no gene assigned.
- stearate [extracellular space] <-> stearate [cytosol]. stearate transport, no gene assigned.
- oxaloacetate [cytosol] <-> oxaloacetate [extracellular space]. oxaloacetate transport, no gene assigned.
- palmitoyl-CoA [cytosol] <-> palmitoyl-CoA [endoplasmic_reticulum] [er]. palmitoyl-CoA transport, no gene assigned.
- pantetheine 4'-phosphate [cytosol] <-> pantetheine 4'-phosphate [mitochondrion]. pantetheine 4'-phosphate transport, no gene assigned.
- phenylacetaldehyde [cytosol] <-> phenylacetaldehyde [extracellular space]. phenylacetaldehyde transport, no gene assigned.
- protoporphyrinogen [cytosol] <-> protoporphyrinogen [mitochondrion]. protoporphyrinogen transport, no gene assigned.
- diphosphate [cytosol] <-> diphosphate [mitochondrion]. diphosphate transport, no gene assigned.
- riboflavin [extracellular space] -> riboflavin [cytosol]. riboflavin transport, no gene assigned.
- episterol [extracellular space] <-> episterol [cytosol]. episterol transport, no gene assigned.
- episterol [cytosol] <-> episterol [endoplasmic_reticulum] [er]. episterol transport, no gene assigned.
- episterol [endoplasmic_reticulum] [er] <-> episterol [lipid_particle] [lp]. episterol transport, no gene assigned.
- squalene [cytosol] <-> squalene [endoplasmic_reticulum] [er]. squalene transport, no gene assigned.
- (S)-2,3-epoxysqualene [endoplasmic_reticulum] [er] <-> (S)-2,3-epoxysqualene [cytosol]. (S)-2,3-epoxysqualene transport, no gene assigned.
- succinate [extracellular space] <-> succinate [cytosol]. succinate transport, no gene assigned.
- phosphate [mitochondrion] + succinate [cytosol] -> phosphate [cytosol] + succinate [mitochondrion]. succinate transport, no gene assigned.
- succinate [cytosol] + fumarate [mitochondrion] -> succinate [mitochondrion] + fumarate [cytosol]. succinate-fumarate transport, no gene assigned.
- xanthine [extracellular space] <-> xanthine [cytosol]. xanthine transport, no gene assigned.
- xylitol [extracellular space] <-> xylitol [cytosol]. xylitol transport, no gene assigned.
- ergosta-5,7,22,24(28)-tetraen-3beta-ol [extracellular space] <-> ergosta-5,7,22,24(28)-tetraen-3beta-ol [cytosol]. ergosta-5,7,22,24(28)-tetraen-3beta-ol transport, no gene assigned.
- ergosta-5,7,22,24(28)-tetraen-3beta-ol [cytosol] <-> ergosta-5,7,22,24(28)-tetraen-3beta-ol [endoplasmic_reticulum] [er]. ergosta-5,7,22,24(28)-tetraen-3beta-ol transport, no gene assigned.
- (9Z)-Octadecenoic acid [extracellular space] <-> (9Z)-Octadecenoic acid [cytosol]. (9Z)-Octadecenoic acid transport, no gene assigned.
- (9Z)-Octadecenoic acid [cytosol] <-> (9Z)-Octadecenoic acid [lipid_particle] [lp]. (9Z)-Octadecenoic acid transport, no gene assigned.
- malonyl-CoA [cytosol] <-> malonyl-CoA [endoplasmic_reticulum] [er]. malonyl-CoA transport, no gene assigned.
- malonyl-CoA [mitochondrion] <-> malonyl-CoA [endoplasmic_reticulum] [er]. malonyl-CoA transport, no gene assigned.
- palmitoleoyl-CoA [cytosol] <-> palmitoleoyl-CoA [endoplasmic_reticulum] [er]. palmitoleoyl-CoA transport, no gene assigned.
- stearoyl-CoA [cytosol] <-> stearoyl-CoA [endoplasmic_reticulum] [er]. stearoyl-CoA transport, no gene assigned.
- oleoyl-CoA [cytosol] <-> oleoyl-CoA [endoplasmic_reticulum] [er]. oleoyl-CoA transport, no gene assigned.
- H2O [cytosol] <-> H2O [endoplasmic_reticulum] [er]. H2O transport, no gene assigned.
- fecosterol [extracellular space] <-> fecosterol [cytosol]. fecosterol transport, no gene assigned.
- NADH [cytosol] <-> NADH [endoplasmic_reticulum] [er]. NADH transport, no gene assigned.
- NAD(+) [cytosol] <-> NAD(+) [endoplasmic_reticulum] [er]. NAD(+) transport, no gene assigned.
- diphosphate [cytosol] <-> diphosphate [endoplasmic_reticulum] [er]. diphosphate transport, no gene assigned.
- phosphate [cytosol] <-> phosphate [endoplasmic_reticulum] [er]. phosphate transport, no gene assigned.
- CTP [cytosol] <-> CTP [endoplasmic_reticulum] [er]. CTP transport, no gene assigned.
- CDP [cytosol] <-> CDP [endoplasmic_reticulum] [er]. CDP transport, no gene assigned.
- CMP [cytosol] <-> CMP [endoplasmic_reticulum] [er]. CMP transport, no gene assigned.
- CDP-ethanolamine [cytosol] <-> CDP-ethanolamine [endoplasmic_reticulum] [er]. CDP-ethanolamine transport, no gene assigned.
- CDP-choline [cytosol] <-> CDP-choline [endoplasmic_reticulum] [er]. CDP-choline transport, no gene assigned.
- myo-inositol [cytosol] <-> myo-inositol [endoplasmic_reticulum] [er]. myo-inositol transport, no gene assigned.
- S-adenosyl-L-methionine [cytosol] <-> S-adenosyl-L-methionine [endoplasmic_reticulum] [er]. S-adenosyl-L-methionine transport, no gene assigned.
- S-adenosyl-L-homocysteine [cytosol] <-> S-adenosyl-L-homocysteine [endoplasmic_reticulum] [er]. S-adenosyl-L-homocysteine transport, no gene assigned.
- sn-glycero-3-phosphocholine [endoplasmic_reticulum] [er] <-> sn-glycero-3-phosphocholine [cytosol]. sn-glycero-3-phosphocholine transport, no gene assigned.
- sn-glycero-3-phosphocholine [extracellular space] <-> sn-glycero-3-phosphocholine [cytosol]. sn-glycero-3-phosphocholine transport, no gene assigned.
- D-glucose [extracellular space] -> D-glucose [cytosol]. D-glucose transport, no gene assigned.
- phosphatidate [mitochondrion] <-> phosphatidate [endoplasmic_reticulum] [er]. phosphatidate transport, no gene assigned.
- phosphatidate [cytosol] <-> phosphatidate [endoplasmic_reticulum] [er]. phosphatidate transport, no gene assigned.
- cardiolipin [mitochondrion] -> cardiolipin [cytosol]. cardiolipin transport, no gene assigned.
- 5,7,24(28)-ergostatrienol [endoplasmic_reticulum] [er] <-> 5,7,24(28)-ergostatrienol [cytosol]. 5,7,24(28)-ergostatrienol transport, no gene assigned.
- oleoyl-CoA [cytosol] <-> oleoyl-CoA [lipid_particle] [lp]. oleoyl-CoA transport, no gene assigned.
- H2O [cytosol] <-> H2O [lipid_particle] [lp]. H2O transport, no gene assigned.
- CO2 [cytosol] <-> CO2 [vacuole]. CO2 transport, no gene assigned.
- H2O [cytosol] <-> H2O [mitochondrion]. H2O transport, no gene assigned.
- palmitoleoyl-CoA [cytosol] <-> palmitoleoyl-CoA [mitochondrion]. palmitoleoyl-CoA transport, no gene assigned.
- CoA [mitochondrion] <-> CoA [cytosol]. coenzyme A transport, no gene assigned.
- glycerol [extracellular space] <-> glycerol [cytosol]. glycerol transport, no gene assigned.
- fecosterol [endoplasmic_reticulum] [er] <-> fecosterol [lipid_particle] [lp]. fecosterol transport, no gene assigned.
- lanosterol [endoplasmic_reticulum] [er] <-> lanosterol [lipid_particle] [lp]. lanosterol transport, no gene assigned.
- zymosterol [endoplasmic_reticulum] [er] <-> zymosterol [lipid_particle] [lp]. zymosterol transport, no gene assigned.
- ergosteryl palmitoleate [endoplasmic_reticulum] [er] <-> ergosteryl palmitoleate [lipid_particle] [lp]. ergosteryl palmitoleate transport, no gene assigned.
- ergosteryl oleate [endoplasmic_reticulum] [er] <-> ergosteryl oleate [lipid_particle] [lp]. ergosteryl oleate transport, no gene assigned.
- episteryl palmitoleate [endoplasmic_reticulum] [er] <-> episteryl palmitoleate [lipid_particle] [lp]. episteryl palmitoleate transport, no gene assigned.
- episteryl oleate [endoplasmic_reticulum] [er] <-> episteryl oleate [lipid_particle] [lp]. episteryl oleate transport, no gene assigned.
- fecosteryl palmitoleate [endoplasmic_reticulum] [er] <-> fecosteryl palmitoleate [lipid_particle] [lp]. fecosteryl palmitoleate transport, no gene assigned.
- fecosteryl oleate [endoplasmic_reticulum] [er] <-> fecosteryl oleate [lipid_particle] [lp]. fecosteryl oleate transport, no gene assigned.
- lanosteryl palmitoleate [endoplasmic_reticulum] [er] <-> lanosteryl palmitoleate [lipid_particle] [lp]. lanosteryl palmitoleate transport, no gene assigned.
- lanosteryl oleate [endoplasmic_reticulum] [er] <-> lanosteryl oleate [lipid_particle] [lp]. lanosteryl oleate transport, no gene assigned.
- zymosteryl palmitoleate [endoplasmic_reticulum] [er] <-> zymosteryl palmitoleate [lipid_particle] [lp]. zymosteryl palmitoleate transport, no gene assigned.
- zymosteryl oleate [endoplasmic_reticulum] [er] <-> zymosteryl oleate [lipid_particle] [lp]. zymosteryl oleate transport, no gene assigned.
- glycine [extracellular space] <-> glycine [cytosol]. glycine transport, no gene assigned.
- glycine [cytosol] <-> glycine [compartment p]. glycine transport, no gene assigned.
- glycine [cytosol] <-> glycine [mitochondrion]. glycine transport, no gene assigned.
- Phosphatidylserine [endoplasmic_reticulum] [er] <-> Phosphatidylserine [cytosol]. Phosphatidylserine transport, no gene assigned.
- phosphatidylcholine [endoplasmic_reticulum] [er] <-> phosphatidylcholine [cytosol]. phosphatidylcholine transport, no gene assigned.
- Phosphatidylethanolamine [endoplasmic_reticulum] [er] <-> Phosphatidylethanolamine [cytosol]. Phosphatidylethanolamine transport, no gene assigned.
- all-trans-Polyprenyl diphosphate [mitochondrion] <-> all-trans-Polyprenyl diphosphate [cytosol]. all-trans-Polyprenyl diphosphate transport, no gene assigned.
- 1-Acyl-sn-glycero-3-phosphoethanolamine [endoplasmic_reticulum] [er] <-> 1-Acyl-sn-glycero-3-phosphoethanolamine [cytosol]. 1-Acyl-sn-glycero-3-phosphoethanolamine transport, no gene assigned.
- 1-acylglycerophosphocholine [endoplasmic_reticulum] [er] <-> 1-acylglycerophosphocholine [cytosol]. 1-acylglycerophosphocholine transport, no gene assigned.
- 1-acylglycerophosphocholine [extracellular space] <-> 1-acylglycerophosphocholine [cytosol]. 1-acylglycerophosphocholine transport, no gene assigned.
- Triacylglycerol [mitochondrion] <-> Triacylglycerol [endoplasmic_reticulum] [er]. Triacylglycerol transport, no gene assigned.
- Triacylglycerol [endoplasmic_reticulum] [er] <-> Triacylglycerol [cytosol]. Triacylglycerol transport, no gene assigned.
- Diacylglycerol [mitochondrion] <-> Diacylglycerol [endoplasmic_reticulum] [er]. Diacylglycerol transport, no gene assigned.
- Diacylglycerol [endoplasmic_reticulum] [er] <-> Diacylglycerol [cytosol]. Diacylglycerol transport, no gene assigned.
- Diacylglycerol [endoplasmic_reticulum] [er] <-> Diacylglycerol [Golgi apparatus]. Diacylglycerol transport, no gene assigned.
- Acyl-carrier protein [mitochondrion] <-> Acyl-carrier protein [cytosol]. Acyl-carrier protein transport, no gene assigned.
- Linolenoyl-[acp] [mitochondrion] <-> Linolenoyl-[acp] [cytosol]. Linolenoyl-[acp] transport, no gene assigned.
- 3-sulfino-L-alanine [extracellular space] <-> 3-sulfino-L-alanine [cytosol]. 3-sulfino-L-alanine transport, no gene assigned.
- Fe2+ [extracellular space] -> Fe2+ [cytosol]. Fe2+ transport, no gene assigned.
- Fe2+ [cytosol] -> Fe2+ [mitochondrion]. Fe2+ transport, no gene assigned.
- 2-phospho-D-glycerate [extracellular space] <-> 2-phospho-D-glycerate [cytosol]. 2-phospho-D-glycerate transport, no gene assigned.
- 3-phospho-D-glycerate [extracellular space] <-> 3-phospho-D-glycerate [cytosol]. 3-phospho-D-glycerate transport, no gene assigned.
- carbamoyl phosphate [extracellular space] <-> carbamoyl phosphate [cytosol]. carbamoyl phosphate transport, no gene assigned.
- O-phospho-L-serine [extracellular space] <-> O-phospho-L-serine [cytosol]. O-phospho-L-serine transport, no gene assigned.
- GMP [extracellular space] <-> GMP [cytosol]. GMP transport, no gene assigned.
- phosphoenolpyruvate [extracellular space] <-> phosphoenolpyruvate [cytosol]. phosphoenolpyruvate transport, no gene assigned.
- D-mannose 6-phosphate [extracellular space] <-> D-mannose 6-phosphate [cytosol]. D-mannose 6-phosphate transport, no gene assigned.
- Ethanolamine phosphate [extracellular space] <-> Ethanolamine phosphate [cytosol]. Ethanolamine phosphate transport, no gene assigned.
- 6-Phospho-D-gluconate [extracellular space] <-> 6-Phospho-D-gluconate [cytosol]. 6-Phospho-D-gluconate transport, no gene assigned.
- D-mannose 1-phosphate [extracellular space] <-> D-mannose 1-phosphate [cytosol]. D-mannose 1-phosphate transport, no gene assigned.
- diphosphate [extracellular space] <-> diphosphate [cytosol]. diphosphate transport, no gene assigned.
- choline phosphate [extracellular space] <-> choline phosphate [cytosol]. choline phosphate transport, no gene assigned.
- choline phosphate [endoplasmic_reticulum] [er] <-> choline phosphate [cytosol]. choline phosphate transport, no gene assigned.
- thiosulfate [extracellular space] <-> thiosulfate [cytosol]. thiosulfate transport, no gene assigned.
- AMP [extracellular space] <-> AMP [cytosol]. AMP transport, no gene assigned.
- CMP [extracellular space] <-> CMP [cytosol]. CMP transport, no gene assigned.
- D-glucosamine [extracellular space] <-> D-glucosamine [cytosol]. D-glucosamine transport, no gene assigned.
- L-citrulline [extracellular space] <-> L-citrulline [cytosol]. L-citrulline transport, no gene assigned.
- glycerone [extracellular space] <-> glycerone [cytosol]. glycerone transport, no gene assigned.
- N-acetyl-L-glutamate [extracellular space] <-> N-acetyl-L-glutamate [cytosol]. N-acetyl-L-glutamate transport, no gene assigned.
- N-acetyl-L-glutamate [cytosol] <-> N-acetyl-L-glutamate [mitochondrion]. N-acetyl-L-glutamate transport, no gene assigned.
- L-methionine S-oxide [extracellular space] <-> L-methionine S-oxide [cytosol]. L-methionine S-oxide transport, no gene assigned.
- cysteamine [extracellular space] <-> cysteamine [cytosol]. cysteamine transport, no gene assigned.
- L-arginine [extracellular space] <-> L-arginine [cytosol]. L-arginine transport, no gene assigned.
- L-asparagine [extracellular space] <-> L-asparagine [cytosol]. L-asparagine transport, no gene assigned.
- D-glucarate [extracellular space] <-> D-glucarate [cytosol]. D-glucarate transport, no gene assigned.
- L-cysteine [extracellular space] <-> L-cysteine [cytosol]. L-cysteine transport, no gene assigned.
- L-glutamate [extracellular space] <-> L-glutamate [cytosol]. L-glutamate transport, no gene assigned.
- L-glutamate [cytosol] + L-aspartate [mitochondrion] -> L-aspartate [cytosol] + L-glutamate [mitochondrion]. aspartate-glutamate transporter, no gene assigned.
- L-glutamate [cytosol] -> L-glutamate [mitochondrion]. L-glutamate transport, no gene assigned.
- L-glutamine [extracellular space] <-> L-glutamine [cytosol]. L-glutamine transport, no gene assigned.
- L-histidine [extracellular space] <-> L-histidine [cytosol]. L-histidine transport, no gene assigned.
- 8-amino-7-oxononanoate [extracellular space] <-> 8-amino-7-oxononanoate [cytosol]. 8-amino-7-oxononanoate transport, no gene assigned.
- L-leucine [extracellular space] <-> L-leucine [cytosol]. L-leucine transport, no gene assigned.
- L-leucine [mitochondrion] <-> L-leucine [cytosol]. L-leucine transport, no gene assigned.
- L-lysine [extracellular space] <-> L-lysine [cytosol]. L-lysine transport, no gene assigned.
- L-methionine [extracellular space] <-> L-methionine [cytosol]. L-methionine transport, no gene assigned.
- L-phenylalanine [extracellular space] <-> L-phenylalanine [cytosol]. L-phenylalanine transport, no gene assigned.
- L-proline [extracellular space] <-> L-proline [cytosol]. L-proline transport, no gene assigned.
- L-serine [extracellular space] <-> L-serine [cytosol]. L-serine transport, no gene assigned.
- L-serine [cytosol] <-> L-serine [mitochondrion]. L-serine transport, no gene assigned.
- L-threonine [extracellular space] <-> L-threonine [cytosol]. L-threonine transport, no gene assigned.
- L-threonine [cytosol] -> L-threonine [mitochondrion]. L-threonine transport, no gene assigned.
- acetate [cytosol] <-> acetate [extracellular space]. acetate transport, no gene assigned.
- L-tryptophan [extracellular space] <-> L-tryptophan [cytosol]. L-tryptophan transport, no gene assigned.
- L-tyrosine [extracellular space] <-> L-tyrosine [cytosol]. L-tyrosine transport, no gene assigned.
- L-valine [extracellular space] <-> L-valine [cytosol]. L-valine transport, no gene assigned.
- L-valine [cytosol] <-> L-valine [mitochondrion]. L-valine transport, no gene assigned.
- lanosterol [extracellular space] <-> lanosterol [cytosol]. lanosterol transport, no gene assigned.
- maltose [extracellular space] <-> maltose [cytosol]. maltose transport, no gene assigned.
- B00002 [endoplasmic_reticulum] [er] <-> B00002 [cytosol]. B00002 transport, no gene assigned.
- ATP [extracellular space] <-> ATP [cytosol]. ATP transport, no gene assigned.
- NADH [extracellular space] <-> NADH [cytosol]. NADH transport, no gene assigned.
- NADPH [extracellular space] <-> NADPH [cytosol]. NADPH transport, no gene assigned.
- acetyl-CoA [extracellular space] <-> acetyl-CoA [cytosol]. acetyl-CoA transport, no gene assigned.
- acetyl-CoA [mitochondrion] <-> acetyl-CoA [cytosol]. acetyl-CoA transport, no gene assigned.
- adenosine 3',5'-bisphosphate [extracellular space] <-> adenosine 3',5'-bisphosphate [cytosol]. adenosine 3',5'-bisphosphate transport, no gene assigned.
- adenosine 3',5'-bisphosphate [cytosol] <-> adenosine 3',5'-bisphosphate [mitochondrion]. adenosine 3',5'-bisphosphate transport, no gene assigned.
- Carboxylate [extracellular space] <-> Carboxylate [cytosol]. Carboxylate transport, no gene assigned.
- Carboxylate [cytosol] <-> Carboxylate [endoplasmic_reticulum] [er]. Carboxylate transport, no gene assigned.
- FMN [extracellular space] <-> FMN [cytosol]. FMN transport, no gene assigned.
- formaldehyde [mitochondrion] <-> formaldehyde [cytosol]. formaldehyde transport, no gene assigned.
- thiamin diphosphate [extracellular space] <-> thiamin diphosphate [cytosol]. thiamin diphosphate transport, no gene assigned.
- L-ornithine [cytosol] <-> L-ornithine [extracellular space]. L-ornithine transport, no gene assigned.
- succinyl-CoA [mitochondrion] <-> succinyl-CoA [extracellular space]. succinyl-CoA transport, no gene assigned.
- sn-glycerol 3-phosphate [mitochondrion] <-> sn-glycerol 3-phosphate [cytosol]. sn-glycerol 3-phosphate transport, no gene assigned.
- sulfite [extracellular space] <-> sulfite [cytosol]. sulfite transport, no gene assigned.
- beta-alanine [extracellular space] <-> beta-alanine [cytosol]. beta-alanine transport, no gene assigned.
- anthranilate [extracellular space] <-> anthranilate [cytosol]. anthranilate transport, no gene assigned.
- D-ribose 5-phosphate [extracellular space] <-> D-ribose 5-phosphate [cytosol]. D-ribose 5-phosphate transport, no gene assigned.
- D-glyceraldehyde 3-phosphate [extracellular space] <-> D-glyceraldehyde 3-phosphate [cytosol]. D-glyceraldehyde 3-phosphate transport, no gene assigned.
- glutathione disulfide [extracellular space] <-> glutathione disulfide [cytosol]. glutathione disulfide transport, no gene assigned.
- Methanol [extracellular space] <-> Methanol [cytosol]. Methanol transport, no gene assigned.
- L-alanine [extracellular space] <-> L-alanine [cytosol]. L-alanine transport, no gene assigned.
- glycolate [extracellular space] <-> glycolate [cytosol]. glycolate transport, no gene assigned.
- fatty acid [cytosol] <-> fatty acid [extracellular space]. fatty acid transport, no gene assigned.
- fatty acid [cytosol] <-> fatty acid [endoplasmic_reticulum] [er]. fatty acid transport, no gene assigned.
- keto-phenylpyruvate [extracellular space] <-> keto-phenylpyruvate [cytosol]. keto-phenylpyruvate transport, no gene assigned.
- Acyl-[acp] [extracellular space] <-> Acyl-[acp] [cytosol]. Acyl-[acp] transport, no gene assigned.
- Acyl-[acp] [cytosol] <-> Acyl-[acp] [mitochondrion]. Acyl-[acp] transport, no gene assigned.
- D-glucuronate [extracellular space] <-> D-glucuronate [cytosol]. D-glucuronate transport, no gene assigned.
- D-glucono-1,5-lactone [extracellular space] <-> D-glucono-1,5-lactone [cytosol]. D-glucono-1,5-lactone transport, no gene assigned.
- methylamine [cytosol] <-> methylamine [extracellular space]. methylamine transport, no gene assigned.
- 3,4-dihydroxybenzoate [extracellular space] <-> 3,4-dihydroxybenzoate [cytosol]. 3,4-dihydroxybenzoate transport, no gene assigned.
- succinate semialdehyde [mitochondrion] <-> succinate semialdehyde [cytosol]. succinate semialdehyde transport, no gene assigned.
- 4-methyl-2-oxopentanoate [mitochondrion] <-> 4-methyl-2-oxopentanoate [cytosol]. 4-methyl-2-oxopentanoate transport, no gene assigned.
- D-gluconate [extracellular space] <-> D-gluconate [cytosol]. D-gluconate transport, no gene assigned.
- alpha-D-glucose [extracellular space] -> alpha-D-glucose [cytosol]. alpha-D-glucose transport, no gene assigned.
- D-erythrose 4-phosphate [extracellular space] <-> D-erythrose 4-phosphate [cytosol]. D-erythrose 4-phosphate transport, no gene assigned.
- bicarbonate [extracellular space] <-> bicarbonate [cytosol]. bicarbonate transport, no gene assigned.
- Quinate [extracellular space] <-> Quinate [cytosol]. Quinate transport, no gene assigned.
- D-ribulose [extracellular space] <-> D-ribulose [cytosol]. D-ribulose transport, no gene assigned.
- D-xylulose [extracellular space] <-> D-xylulose [cytosol]. D-xylulose transport, no gene assigned.
- L-Kynurenine [extracellular space] <-> L-Kynurenine [cytosol]. L-Kynurenine transport, no gene assigned.
- D-galacturonate [extracellular space] <-> D-galacturonate [cytosol]. D-galacturonate transport, no gene assigned.
- D-glucosamine 6-phosphate [mitochondrion] <-> D-glucosamine 6-phosphate [cytosol]. D-glucosamine 6-phosphate transport, no gene assigned.
- urate [cytosol] <-> urate [extracellular space]. urate transport, no gene assigned.
- D-mannitol [cytosol] <-> D-mannitol [extracellular space]. D-mannitol transport, no gene assigned.
- phosphatidate [extracellular space] <-> phosphatidate [cytosol]. phosphatidate transport, no gene assigned.
- cis-aconitate [mitochondrion] <-> cis-aconitate [extracellular space]. cis-aconitate transport, no gene assigned.
- 5-aminopentanoate [cytosol] <-> 5-aminopentanoate [extracellular space]. 5-aminopentanoate transport, no gene assigned.
- dTTP [extracellular space] <-> dTTP [cytosol]. dTTP transport, no gene assigned.
- Indole [extracellular space] <-> Indole [cytosol]. Indole transport, no gene assigned.
- tyramine [extracellular space] <-> tyramine [cytosol]. tyramine transport, no gene assigned.
- shikimate [extracellular space] <-> shikimate [cytosol]. shikimate transport, no gene assigned.
- allantoate [extracellular space] <-> allantoate [cytosol]. allantoate transport, no gene assigned.
- hypotaurine [cytosol] <-> hypotaurine [extracellular space]. hypotaurine transport, no gene assigned.
- Cystathionine [cytosol] <-> Cystathionine [extracellular space]. Cystathionine transport, no gene assigned.
- 4-hydroxyphenylacetate [extracellular space] <-> 4-hydroxyphenylacetate [cytosol]. 4-hydroxyphenylacetate transport, no gene assigned.
- beta-D-fructose 2,6-bisphosphate [mitochondrion] <-> beta-D-fructose 2,6-bisphosphate [cytosol]. beta-D-fructose 2,6-bisphosphate transport, no gene assigned.
- alpha-D-glucose 6-phosphate [extracellular space] <-> alpha-D-glucose 6-phosphate [cytosol]. alpha-D-glucose 6-phosphate transport, no gene assigned.
- (S)-3-methyl-2-oxopentanoate [extracellular space] <-> (S)-3-methyl-2-oxopentanoate [cytosol]. (S)-3-methyl-2-oxopentanoate transport, no gene assigned.
- (S)-3-methyl-2-oxopentanoate [cytosol] <-> (S)-3-methyl-2-oxopentanoate [mitochondrion]. (S)-3-methyl-2-oxopentanoate transport, no gene assigned.
- L-Glutamate 5-semialdehyde [mitochondrion] <-> L-Glutamate 5-semialdehyde [cytosol]. L-Glutamate 5-semialdehyde transport, no gene assigned.
- beta-D-glucose 6-phosphate [extracellular space] <-> beta-D-glucose 6-phosphate [cytosol]. beta-D-glucose 6-phosphate transport, no gene assigned.
- Malonyl-[acyl-carrier protein] [mitochondrion] <-> Malonyl-[acyl-carrier protein] [cytosol]. Malonyl-[acyl-carrier protein] transport, no gene assigned.
- Cys-Gly [cytosol] <-> Cys-Gly [extracellular space]. Cys-Gly transport, no gene assigned.
- allantoin [cytosol] <-> allantoin [extracellular space]. allantoin transport, no gene assigned.
- 5-oxo-L-proline [cytosol] <-> 5-oxo-L-proline [extracellular space]. 5-oxo-L-proline transport, no gene assigned.
- Monoacylglycerol [endoplasmic_reticulum] [er] <-> Monoacylglycerol [cytosol]. Monoacylglycerol transport, no gene assigned.
- Monoacylglycerol [cytosol] <-> Monoacylglycerol [extracellular space]. Monoacylglycerol transport, no gene assigned.
- D-arabinitol [cytosol] <-> D-arabinitol [extracellular space]. D-arabinitol transport, no gene assigned.
- S-methyl-L-methionine [extracellular space] <-> S-methyl-L-methionine [cytosol]. S-methyl-L-methionine transport, no gene assigned.
- quinolinate [extracellular space] <-> quinolinate [cytosol]. quinolinate transport, no gene assigned.
- 2-phenylethylamine [cytosol] <-> 2-phenylethylamine [extracellular space]. 2-phenylethylamine transport, no gene assigned.
- phenylacetate [extracellular space] <-> phenylacetate [cytosol]. phenylacetate transport, no gene assigned.
- 14-demethyllanosterol [extracellular space] <-> 14-demethyllanosterol [cytosol]. 14-demethyllanosterol transport, no gene assigned.
- pectin [extracellular space] <-> pectin [cytosol]. pectin transport, no gene assigned.
- 1,3-beta-D-Glucan [extracellular space] <-> 1,3-beta-D-Glucan [cytosol]. 1,3-beta-D-Glucan transport, no gene assigned.
- inositol-P-ceramide C (C24) [Golgi apparatus] <-> inositol-P-ceramide C (C24) [endoplasmic_reticulum] [er]. inositol-P-ceramide C (C24) transport, no gene assigned.
- ceramide-3 [endoplasmic_reticulum] [er] <-> ceramide-3 [Golgi apparatus]. ceramide-3 transport, no gene assigned.
- sulfate [extracellular space] <-> sulfate [cytosol]. sulfate transport, no gene assigned.
- H2O [extracellular space] <-> H2O [cytosol]. H2O transport, no gene assigned.
- (S)-dihydroorotate [cytosol] + Ubiquinone [mitochondrion] -> orotate [cytosol] + ubiquinol [mitochondrion]. dihydoorotic acid (ubiquinone-6) (EC 1.3.5.2), encoded by AFUA_2G11010.
- (S)-dihydroorotate [cytosol] + oxygen [mitochondrion] -> orotate [cytosol] + H2O2 [mitochondrion]. dihydoorotic acid dehydrogenase (EC 1.3.5.2), encoded by AFUA_2G11010.
- GDP [mitochondrion] + GTP [cytosol] -> GDP [cytosol] + GTP [mitochondrion]. GTP/GDP translocase, encoded by AFUA_1G07450.

Subsystem: Transport